Glycine, serine, alanine, and threonine metabolism in Staphylococcus aureus subsp aureus 06BA18369
Subsystem of AGORA2 Staphylococcus aureus subsp aureus 06BA18369, a genome-scale metabolic model of Staphylococcus aureus subsp aureus 06BA18369, version 2.01. It holds 22 reactions and 23 genes.

1. aspartate kinase, irreversible (ASPKi)
   L-aspartate + ATP => 4-Phospho-L-aspartate + ADP  (cytosol)
   Genes: 1216363.3.1336.peg or 1216363.3.1400.peg

2. aspartate-semialdehyde dehydrogenase (ASAD), EC 1.2.1.11
   L-Aspartate 4-semialdehyde + Nicotinamide adenine dinucleotide phosphate + hydrogenphosphate <=> 4-Phospho-L-aspartate + proton + Nicotinamide adenine dinucleotide phosphate - reduced  (cytosol)
   Genes: 1216363.3.1401_2.peg

3. choline dehydrogenase (CHOLD), EC 1.1.1.-, 1.1.1.1
   Choline + Nicotinamide adenine dinucleotide => betaine aldehyde + proton + Nicotinamide adenine dinucleotide - reduced  (cytosol)
   Genes: B318_RS0114190

4. betaine-aldehyde dehydrogenase (BETALDHx), EC 1.2.1.8
   betaine aldehyde + Water + Nicotinamide adenine dinucleotide => glycine betaine + 2 proton + Nicotinamide adenine dinucleotide - reduced  (cytosol)
   Genes: B318_RS0114195

5. betaine-aldehyde dehydrogenase (BETALDHy), EC 1.2.1.8
   betaine aldehyde + Water + Nicotinamide adenine dinucleotide phosphate => glycine betaine + 2 proton + Nicotinamide adenine dinucleotide phosphate - reduced  (cytosol)
   Genes: B318_RS0114195

6. glycerate dehydrogenase (GLYD), EC 1.1.1.29
   proton + 3-hydroxypyruvate + Nicotinamide adenine dinucleotide - reduced <=> D-glycerate + Nicotinamide adenine dinucleotide  (cytosol)
   Genes: B318_RS0104950 or B318_RS0112515

7. Glycerate dehydrogenase (NADP) (GLYDy), EC 1.1.1.79, 1.1.1.81
   proton + 3-hydroxypyruvate + Nicotinamide adenine dinucleotide phosphate - reduced <=> D-glycerate + Nicotinamide adenine dinucleotide phosphate  (cytosol)
   Genes: B318_RS0104950 or B318_RS0112515

8. homoserine dehydrogenase (NADH) (HSDx), EC 1.1.1.3
   L-homoserine + Nicotinamide adenine dinucleotide <=> L-Aspartate 4-semialdehyde + proton + Nicotinamide adenine dinucleotide - reduced  (cytosol)
   Genes: 1216363.3.1337.peg

9. homoserine dehydrogenase (NADPH) (HSDy), EC 1.1.1.3
   L-homoserine + Nicotinamide adenine dinucleotide phosphate <=> L-Aspartate 4-semialdehyde + proton + Nicotinamide adenine dinucleotide phosphate - reduced  (cytosol)
   Genes: 1216363.3.1337.peg

10. homoserine kinase (HSK), EC 2.7.1.39
   ATP + L-homoserine => ADP + proton + O-phosphonato-L-homoserine(2-)  (cytosol)
   Genes: 1216363.3.1339_6.peg

11. Threonine Synthase (THRS), EC 4.2.3.1
   Water + O-phosphonato-L-homoserine(2-) => hydrogenphosphate + L-threonine  (cytosol)
   Genes: 1216363.3.1338.peg

12. Threonine aldolase (THRAi)
   L-threonine => Acetaldehyde + Glycine  (cytosol)
   Genes: 1216363.3.1324.peg

13. glycine-cleavage complex (GCCa), EC 1.4.4.2
   Glycine + proton + Lipoylprotein => S-Aminomethyldihydrolipoylprotein + Carbon dioxide  (cytosol)
   Genes: B318_RS0108320 or B318_RS0108325

14. glycine cleavage complex (GCCb), EC 2.1.2.10
   S-Aminomethyldihydrolipoylprotein + 5,6,7,8-Tetrahydrofolate => Dihydrolipolprotein + 5,10-Methylenetetrahydrofolate + Ammonium  (cytosol)
   Genes: B318_RS0104680 and B318_RS0108330

15. glycine-cleavage complex (GCCc), EC 1.8.1.4
   Dihydrolipolprotein + Nicotinamide adenine dinucleotide => proton + Lipoylprotein + Nicotinamide adenine dinucleotide - reduced  (cytosol)
   Genes: (B318_RS0104680 and unknown gene) or (B318_RS0108320 and B318_RS0108325 and B318_RS0104680)

16. Glycine Hydroxymethyltransferase, Reversible (GHMT2r), EC 2.1.2.1
   L-serine + 5,6,7,8-Tetrahydrofolate <=> Glycine + Water + 5,10-Methylenetetrahydrofolate  (cytosol)
   Genes: 1216363.3.2107.peg

17. glycine C-acetyltransferase irreversible (GLYATi)
   Acetyl-CoA + Glycine => L-2-amino-3-oxobutanoic acid + Coenzyme A  (cytosol)
   Genes: 1216363.3.589_4.peg

18. L-threonine dehydrogenase (THRD), EC 1.1.1.103
   Nicotinamide adenine dinucleotide + L-threonine => L-2-amino-3-oxobutanoic acid + proton + Nicotinamide adenine dinucleotide - reduced  (cytosol)
   Genes: 1216363.3.592.peg

19. L-Threonine Deaminase (THRD_L), EC 4.3.1.19
   L-threonine => 2-Oxobutanoate + Ammonium  (cytosol)
   Genes: 1216363.3.1443_2.peg or 1216363.3.2056_3.peg

20. 3-Phospho-D-glycerateNAD+ 2-oxidoreductase (PGCDr), EC 1.1.1.95
   3-Phospho-D-glycerate + Nicotinamide adenine dinucleotide <=> 3-phosphonatooxypyruvate(3-) + proton + Nicotinamide adenine dinucleotide - reduced  (cytosol)
   Genes: B318_RS0109280

21. Phosphoserine Transaminase (PSERT), EC 2.6.1.52
   3-phosphonatooxypyruvate(3-) + L-glutamate => 2-Oxoglutarate + O-Phospho-L-serine  (cytosol)
   Genes: 1216363.3.1721_3.peg

22. Phosphoserine Phosphatase (L-Serine) (PSP_L), EC 3.1.3.3
   Water + O-Phospho-L-serine => hydrogenphosphate + L-serine  (cytosol)
   Genes: 1216363.3.1723_4.peg

Genes: 1216363.3.1401_2.peg, 1216363.3.1336.peg, 1216363.3.1400.peg, B318_RS0114195, B318_RS0114190, B318_RS0108320, B318_RS0108325, B318_RS0104680, B318_RS0108330, 1216363.3.2107.peg, 1216363.3.589_4.peg, B318_RS0104950, B318_RS0112515, 1216363.3.1337.peg, 1216363.3.1339_6.peg, B318_RS0109280, 1216363.3.1721_3.peg, 1216363.3.1723_4.peg, 1216363.3.1324.peg, 1216363.3.592.peg, 1216363.3.1443_2.peg, 1216363.3.2056_3.peg, 1216363.3.1338.peg